# Taurine and hypotaurine metabolism - Elizabethkingia anophelis FMS-007
KEGG pathway emn00430
Organism: Elizabethkingia anophelis FMS-007 (Prokaryotes > Bacteria > Bacteroidota > Elizabethkingia)
Genes are placed on KEGG's reference pathway by orthology. The organism may not use every step.
Class: Metabolism > Metabolism of other amino acids

Reactions
  Taurine => 5-L-Glutamyl-taurine. (5-L-Glutamyl)-peptide + Taurine <=> Peptide + 5-L-Glutamyl-taurine (R01687, EC 2.3.2.2). Catalysed by gamma-glutamyltranspeptidase / glutathione hydrolase: ggt (M876_05205).
  L-Alanine <=> Pyruvate. L-Alanine + NAD+ + H2O <=> Pyruvate + Ammonia + NADH + H+ (R00396, EC 1.4.1.1). Catalysed by alanine dehydrogenase: M876_11265.
